Lysine biosynthesis in Mycoplasmoides pneumoniae M129-B7
Subsystem of 1238993.3 (emmamglass/PATHGENN), a genome-scale metabolic model of Mycoplasmoides pneumoniae M129-B7. It holds 4 reactions and 1 gene.
The model file names no subsystems; reactions are grouped by the subsystem or pathway that their identifiers have in BiGG, VMH, KEGG or MetaCyc, so a group may be only a fragment of its pathway.
Gene identifiers with a prefix, such as thu:AC731_011185, appear to be sequence matches in KEGG and can belong to other species.

reaction | equation | compartment | EC | gene rule | PMID
UDP-N-acetylmuramoyl-L-alanyl-D-glutamyl-meso-2,6-diaminopimeloyl-D-alanyl-D-alanine synthetase | Ala-Ala + UDP-N-acetylmuramoyl-L-alanyl-D-gamma-glutamyl-meso-2-6-diaminopimelate + ATP ⇌ UDP-N-acetylmuramoyl-L-alanyl-D-glutamyl-6-carboxy-L-lysyl-D-alanyl- D-alanine + ADP + Phosphate + H+ | cytosol | 6.3.2.10, 6.3.2.15 | thu:AC731_011185 | -
(1R,2S)-1-Hydroxybutane-1,2,4-Tricarboxylate:Nad+ Oxidoreductase (Decarboxylating) | Homoisocitrate + NAD → 2-Oxoadipate + NADH + CO2 | cytosol | 1.1.1.286, 1.1.1.87 | - | -
L-2-Aminoadipate:2-oxoglutarate aminotransferase | L-2-Aminoadipate + 2-Oxoglutarate ⇌ L-Glutamate + 2-Oxoadipate | cytosol | 2.6.1.39 | - | -
Acetyl-Coa:2-Oxoglutarate C-Acetyltransferase (Thioester-Hydrolysing, Carboxymethyl Forming) | H2O + Acetyl-CoA + 2-Oxoglutarate → Homocitrate + CoA + H+ | cytosol | 2.3.3.14, 4.1.3.21 | - | -